One subsystem of iBsu1147_modify (tibbdc/ecBSU1), a genome-scale metabolic model of Bacillus subtilis subsp. subtilis str. 168: 4 reactions and 5 genes.
The model file names no subsystems; reactions are grouped by the subsystem or pathway that their identifiers have in BiGG, VMH, KEGG or MetaCyc, so a group may be only a fragment of its pathway.

reaction | equation | compartment | EC | gene rule | PMID
Glutathione peroxidase family protein | 2 Glutathione + H2O2 -> Glutathione disulfide + 2 H2O | cytosol | 1.11.1.9 | bsaA [BSU21900] | -
Gamma-glutamyltranspeptidase (EC 2.3.2.2);Tripeptide aminopeptidase (EC 3.4.11.4)(BSU38920);Peptidase T (EC 3.4.11.4)(BSU23910) | Glutathione + H2O <-> Cys-Gly + L-Glutamate | cytosol | 3.4.11.4 | ggt [BSU18410] or yqjE [BSU23910] or pepT [BSU38920] | -
Probable cytosol aminopeptidase (EC 3.4.11.1) (Leucine aminopeptidase) (LAP) (Leucyl aminopeptidase) | Cys-Gly + H2O <-> L-Cysteine + Glycine | cytosol | 3.4.11.1 | pepA [BSU32050] | -
Probable cytosol aminopeptidase (EC 3.4.11.1) (Leucine aminopeptidase) (LAP) (Leucyl aminopeptidase) | R-S-Cysteinylglycine + H2O -> S-Substituted L-cysteine + Glycine | cytosol | 3.4.11.1 | pepA [BSU32050] | -

Subsystem: Glutathione metabolism